# Cardiolipin Biosynthesis CL(i-14:0/a-17:0/i-14:0/a-25:0) (SMP0061577, PW062529)

Organism: Homo sapiens
Category: Disease

## Description
Cardiolipin (CL) is an important component of the inner mitochondrial membrane where it constitutes about 20% of the total lipid composition. It is essential for the optimal function of numerous enzymes that are involved in mitochondrial energy metabolism. (Wikipedia) Cardiolipin biosynthesis occurs mainly in the mitochondria, but there also exists an alternative synthesis route for CDP-diacylglycerol that takes place in the endoplasmic reticulum. This second route may supplement this pathway. All membrane-localized enzymes are coloured dark green in the image. First, dihydroxyacetone phosphate (or glycerone phosphate) from glycolysis is used by the cytosolic enzyme glycerol-3-phosphate dehydrogenase [NAD(+)] to synthesize sn-glycerol 3-phosphate. Second, the mitochondrial outer membrane enzyme glycerol-3-phosphate acyltransferase esterifies an acyl-group to the sn-1 position of sn-glycerol 3-phosphate to form 1-acyl-sn-glycerol 3-phosphate (lysophosphatidic acid or LPA). Third, the enzyme 1-acyl-sn-glycerol-3-phosphate acyltransferase converts LPA into phosphatidic acid (PA or 1,2-diacyl-sn-glycerol 3-phosphate) by esterifying an acyl-group to the sn-2 position of the glycerol backbone. PA is then transferred to the inner mitochondrial membrane to continue cardiolipin synthesis. Fourth, magnesium-dependent phosphatidate cytidylyltransferase catalyzes the conversion of PA into CDP-diacylglycerol. Fifth, CDP-diacylglycerol--glycerol-3-phosphate 3-phosphatidyltransferase synthesizes phosphatidylglycerophosphate (PGP). Sixth, phosphatidylglycerophosphatase and protein-tyrosine phosphatase dephosphorylates PGP to form phosphatidylglycerol (PG). Last, cardiolipin synthase catalyzes the synthesis of cardiolipin by transferring a phosphatidyl group from a second CDP-diacylglycerol to PG. It requires a divalent metal cation cofactor. Newly synthesized cardiolipins undergo remodeling, a process carried out by the enzyme tafazzin. A mutated tafazzin gene disrupts this post-synthetic remodeling and causes Barth syndrome (BTHS), an X-linked human disease (PMID: 16973164). BTHS patients seem to lack acyl specificity and consequently, many potential cardiolipin species can exist (PMID: 16226238).

## Reactions and transport
1. NADH + Dihydroxyacetone phosphate + Hydrogen Ion => NAD + Glycerol 3-phosphate; catalysed by Glycerol-3-phosphate dehydrogenase [NAD(+)], cytoplasmic (GPD1)
2. Isotetradecanoyl-CoA + Glycerol 3-phosphate => Coenzyme A + LPA(i-14:0/0:0); catalysed by Glycerol-3-phosphate acyltransferase 1, mitochondrial (GPAM)
3. LPA(i-14:0/0:0) + Anteisoheptadecanoyl-CoA => Coenzyme A + PA(i-14:0/a-17:0); catalysed by 1-acyl-sn-glycerol-3-phosphate acyltransferase epsilon (AGPAT5)
4. PA(i-14:0/a-17:0) + Cytidine triphosphate => CDP-DG(i-14:0/a-17:0) + Pyrophosphate; catalysed by Phosphatidate cytidylyltransferase 2 (CDS2); EC 2.7.7.41
5. CDP-DG(i-14:0/a-17:0) + Glycerol 3-phosphate => Cytidine monophosphate + PGP(i-14:0/a-17:0); catalysed by CDP-diacylglycerol--glycerol-3-phosphate 3-phosphatidyltransferase, mitochondrial (PGS1); EC 2.7.8.5
6. Water + PGP(i-14:0/a-17:0) => PG(i-14:0/a-17:0) + Phosphate; catalysed by Phosphatidylglycerophosphatase and protein-tyrosine phosphatase 1 (PTPMT1)
7. PG(i-14:0/a-17:0) + CDP-DG(i-14:0/a-25:0) => Cytidine monophosphate + CL(i-14:0/a-17:0/i-14:0/a-25:0); catalysed by Cardiolipin synthase (CRLS1)

## Linked pathways
Glycolysis via Dihydroxyacetone phosphate

## Proteins
Phosphatidate cytidylyltransferase 2 (CDS2, O95674); Cardiolipin synthase (CRLS1, Q9UJA2); CDP-diacylglycerol--glycerol-3-phosphate 3-phosphatidyltransferase, mitochondrial (PGS1, Q32NB8); Glycerol-3-phosphate acyltransferase 1, mitochondrial (GPAM, Q9HCL2); Glycerol-3-phosphate dehydrogenase [NAD(+)], cytoplasmic (GPD1, P21695); Phosphatidylglycerophosphatase and protein-tyrosine phosphatase 1 (PTPMT1, Q8WUK0); 1-acyl-sn-glycerol-3-phosphate acyltransferase epsilon (AGPAT5, Q9NUQ2)

## Metabolites
Anteisoheptadecanoyl-CoA; CDP-DG(i-14:0/a-17:0); CDP-DG(i-14:0/a-25:0); CL(i-14:0/a-17:0/i-14:0/a-25:0); Coenzyme A; Cytidine monophosphate; Cytidine triphosphate; Dihydroxyacetone phosphate; Glycerol 3-phosphate; Hydrogen Ion; Isotetradecanoyl-CoA; LPA(i-14:0/0:0); NAD; NADH; PA(i-14:0/a-17:0); PG(i-14:0/a-17:0); PGP(i-14:0/a-17:0); Phosphate; Pyrophosphate; Water

## References
PMID 16678169, PMID 21173190, PMID 22409430, PMID 18238778, PMID 16460752, PMID 24549054, PMID 7772607, PMID 14702039, PMID 17974005